Glyoxylate Metabolism in Lactiplantibacillus plantarum WCFS1
Subsystem of MD2 (SystemsBioinformatics/pub-data), a genome-scale metabolic model of Lactiplantibacillus plantarum WCFS1. It holds 5 reactions and 2 genes.

1. Phosphoglycolate phosphatase (PGLYCP), EC 3.1.3.18
   2-Phosphoglycolate + H2O -> Glycolate + Phosphate  (cytosol)
   Genes: lp_3078 [lp_3078_BSU_09240]

2. Glycolate oxidase (GLYCTO1), EC 1.1.3.15
   Glycolate + O2 -> Glyoxylate + Hydrogen peroxide  (cytosol)
   Genes: lp_0291 [lp_0291_Rv1257c]

3. Glycolate oxidase (GLYCTO3)
   Glycolate + Menaquinone 8 -> Glyoxylate + Menaquinol 8  (cytosol)
   Genes: lp_0291 [lp_0291_Rv1257c]

4. Glycolate oxidase (GLYCTO4)
   2-Demethylmenaquinone 8 + Glycolate -> 2-Demethylmenaquinol 8 + Glyoxylate  (cytosol)
   Genes: lp_0291 [lp_0291_Rv1257c]

5. Glycolate oxidase (GLYCTO2)
   Glycolate + Ubiquinone-8 -> Glyoxylate + Ubiquinol-8  (cytosol)
   Genes: lp_0291 [lp_0291_Rv1257c]